One subsystem of scoGEM, a genome-scale metabolic model of Streptomyces coelicolor A3(2): 1 reaction and 5 genes.
The model file names no subsystems; reactions are grouped by the subsystem or pathway that their identifiers have in BiGG, VMH, KEGG or MetaCyc, so a group may be only a fragment of its pathway.

- 2-chloroacrylate + H+ + NADPH -> (S)-2-chloropropanoate + NADP+ in the cytoplasm. 2-chloroacrylate reductase (EC 1.3.1.103), encoded by SCO3823 or SCO1199 or SCO4266 or SCO0780 or SCO5073. MetaNetX MNXR113760.

Subsystem: 2-chloroacrylate degradation I